# Arginine and proline metabolism - Pseudomonas aeruginosa PAO1-VE2
KEGG pathway paei00330
Organism: Pseudomonas aeruginosa PAO1-VE2 (Prokaryotes > Bacteria > other Gammaproteobacteria > Pseudomonas)
Projected from a reference pathway through KEGG orthologs, so not all of it need apply to this organism.
Class: Metabolism > Amino acid metabolism

Arginine succinyltransferase pathway, arginine => glutamate (module M00879, complete in this genome):
(1) L-Arginine => N2-Succinyl-L-arginine. Succinyl-CoA + L-Arginine <=> CoA + N2-Succinyl-L-arginine (R00832, EC 2.3.1.109). Catalysed by arginine N-succinyltransferase: aruF (N296_924), astA (N296_925).
(2) N2-Succinyl-L-arginine => N2-Succinyl-L-ornithine. N2-Succinyl-L-arginine + 2 H2O <=> N2-Succinyl-L-ornithine + CO2 + 2 Ammonia (R04189, EC 3.5.3.23). Catalysed by succinylarginine dihydrolase: astB (N296_927).
(3) N2-Succinyl-L-ornithine => N-Succinyl-L-glutamate 5-semialdehyde. N2-Succinyl-L-ornithine + 2-Oxoglutarate <=> N-Succinyl-L-glutamate 5-semialdehyde + L-Glutamate (R04217, EC 2.6.1.81). Catalysed by succinylornithine aminotransferase: aruC (N296_923).
(4) N-Succinyl-L-glutamate 5-semialdehyde => N-Succinyl-L-glutamate. N-Succinyl-L-glutamate 5-semialdehyde + NAD+ + H2O <=> N-Succinyl-L-glutamate + NADH + H+ (R05049, EC 1.2.1.71). Catalysed by succinylglutamic semialdehyde dehydrogenase: astD (N296_926).
(5) N-Succinyl-L-glutamate => L-Glutamate. N-Succinyl-L-glutamate + H2O <=> L-Glutamate + Succinate (R00411, EC 3.5.1.96). Catalysed by succinylglutamate desuccinylase: astE (N296_929).

Proline biosynthesis, glutamate => proline (module M00015, complete in this genome):
(1) L-Glutamate => L-Glutamyl 5-phosphate. ATP + L-Glutamate <=> ADP + L-Glutamyl 5-phosphate (R00239, EC 2.7.2.11). Catalysed by glutamate 5-kinase: proB (N296_4715).
(2) L-Glutamyl 5-phosphate => L-Glutamate 5-semialdehyde. L-Glutamate 5-semialdehyde + Orthophosphate + NADP+ <=> L-Glutamyl 5-phosphate + NADPH + H+ (R03313, EC 1.2.1.41). Catalysed by glutamate-5-semialdehyde dehydrogenase: proA (N296_4136).
(3) L-Glutamate 5-semialdehyde <=> (S)-1-Pyrroline-5-carboxylate. L-Glutamate 5-semialdehyde <=> (S)-1-Pyrroline-5-carboxylate + H2O (R03314). Non-enzymatic.
(4) (S)-1-Pyrroline-5-carboxylate <=> L-Proline. L-Proline + NADP+ <=> (S)-1-Pyrroline-5-carboxylate + NADPH + H+ (R01251, EC 1.5.1.2). Catalysed by pyrroline-5-carboxylate reductase: proC (N296_404).

GABA biosynthesis, eukaryotes, putrescine => GABA (module M00135, complete in this genome):
(1) Putrescine => N-Acetylputrescine. Reaction R01156. No gene is listed for this step.
(2) N-Acetylputrescine => N4-Acetylaminobutanal. N-Acetylputrescine + H2O + Oxygen <=> N4-Acetylaminobutanal + Ammonia + Hydrogen peroxide (R04025, EC 1.4.3.4). Catalysed by monoamine oxidase: N296_432.
(3) N4-Acetylaminobutanal => 4-Acetamidobutanoate. N4-Acetylaminobutanal + NAD+ + H2O <=> 4-Acetamidobutanoate + NADH + H+ (R05050, EC 1.2.1.3). Catalysed by aldehyde dehydrogenase (NAD+): N296_5069.
(4) 4-Acetamidobutanoate => 4-Aminobutanoate. Reaction R01987. No gene is listed for this step.

Proline degradation, proline => glutamate (module M00970, complete in this genome):
(1) L-Proline => (S)-1-Pyrroline-5-carboxylate. L-Proline + Quinone <=> (S)-1-Pyrroline-5-carboxylate + Hydroquinone (R01253, EC 1.5.5.2). Catalysed by RHH-type transcriptional regulator, proline utilization regulon repressor / proline dehydrogenase / delta 1-pyrroline-5-carboxylate dehydrogenase: N296_808.
(2) (S)-1-Pyrroline-5-carboxylate <=> L-Glutamate 5-semialdehyde. L-Glutamate 5-semialdehyde <=> (S)-1-Pyrroline-5-carboxylate + H2O (R03314). Non-enzymatic.
(3) L-Glutamate 5-semialdehyde => L-Glutamate. L-Glutamate 5-semialdehyde + NADP+ + H2O <=> L-Glutamate + NADPH + H+ (R13148, EC 1.2.1.88). Catalysed by RHH-type transcriptional regulator, proline utilization regulon repressor / proline dehydrogenase / delta 1-pyrroline-5-carboxylate dehydrogenase: N296_808.

Polyamine biosynthesis, arginine => agmatine => putrescine => spermidine (module M00133, partly present):
(1) L-Arginine => Agmatine. L-Arginine <=> Agmatine + CO2 (R00566, EC 4.1.1.19). Catalysed by arginine decarboxylase: N296_1873; arginine decarboxylase: speA (N296_5008).
(2) Agmatine => Putrescine. Reaction R01157. No gene is listed for this step.
(3) New starting compound: S-Adenosyl-L-methionine => S-Adenosylmethioninamine. S-Adenosyl-L-methionine + H+ <=> S-Adenosylmethioninamine + CO2 (R00178, EC 4.1.1.50). Catalysed by S-adenosylmethionine decarboxylase: speD (N296_4938), speD (N296_668).
(4) S-Adenosylmethioninamine + Putrescine => Spermidine. S-Adenosylmethioninamine + Putrescine <=> 5'-Methylthioadenosine + Spermidine (R01920, EC 2.5.1.16). Catalysed by spermidine synthase: speE (N296_1734), speE (N296_4939).

GABA biosynthesis, prokaryotes, putrescine => GABA (module M00136, partly present):
(1) Putrescine => gamma-L-Glutamylputrescine. Reaction R07414. No gene is listed for this step.
(2) gamma-L-Glutamylputrescine => gamma-Glutamyl-gamma-aminobutyraldehyde. gamma-L-Glutamylputrescine + H2O + Oxygen <=> gamma-Glutamyl-gamma-aminobutyraldehyde + Ammonia + Hydrogen peroxide (R07415, EC 1.4.3.-). Catalysed by gamma-glutamylputrescine oxidase: N296_1609, N296_2390, N296_2875, N296_5489.
(3) gamma-Glutamyl-gamma-aminobutyraldehyde => 4-(L-gamma-Glutamylamino)butanoate. gamma-Glutamyl-gamma-aminobutyraldehyde + NAD+ + H2O <=> 4-(L-gamma-Glutamylamino)butanoate + NADH + H+ (R07417, EC 1.2.1.99). Catalysed by 4-(gamma-glutamylamino)butanal dehydrogenase: N296_225, N296_4321. Alternatively: gamma-Glutamyl-gamma-aminobutyraldehyde + NADP+ + H2O <=> 4-(L-gamma-Glutamylamino)butanoate + NADPH + H+ (R07418, EC 1.2.1.99). Catalysed by 4-(gamma-glutamylamino)butanal dehydrogenase: N296_225, N296_4321.
(4) 4-(L-gamma-Glutamylamino)butanoate => 4-Aminobutanoate. Reaction R07419. No gene is listed for this step.

Further reactions:
- (S)-1-Pyrroline-5-carboxylate <=> L-Proline. L-Proline + NAD+ <=> (S)-1-Pyrroline-5-carboxylate + NADH + H+ (R01248, EC 1.5.1.2). Catalysed by pyrroline-5-carboxylate reductase: proC.
- L-Ornithine => Putrescine. L-Ornithine <=> Putrescine + CO2 (R00670, EC 4.1.1.17). Catalysed by ornithine decarboxylase: N296_4665.
- 4-Guanidinobutanamide => 4-Guanidinobutanoate. 4-Guanidinobutanamide + H2O <=> 4-Guanidinobutanoate + Ammonia (R03180, EC 3.5.1.4). Catalysed by amidase: N296_208, amiE (N296_3485), N296_4295, N296_4484, N296_725.
- 4-Guanidinobutanoate <=> 4-Aminobutanoate. 4-Guanidinobutanoate + H2O <=> 4-Aminobutanoate + Urea (R01990, EC 3.5.3.7). Catalysed by guanidinobutyrase: speB (N296_1462).
- L-Arginine => 5-Guanidino-2-oxopentanoate. L-Arginine + Pyruvate <=> 5-Guanidino-2-oxopentanoate + L-Alanine (R08197, EC 2.6.1.84). Catalysed by arginine:pyruvate transaminase: N296_5148.
- 5-Guanidino-2-oxopentanoate => 4-Guanidinobutanal. 5-Guanidino-2-oxopentanoate <=> 4-Guanidinobutanal + CO2 (R03178, EC 4.1.1.75). Catalysed by 5-guanidino-2-oxopentanoate decarboxylase: N296_5149.
- 4-Guanidinobutanal => 4-Guanidinobutanoate. 4-Guanidinobutanal + NAD+ + H2O <=> 4-Guanidinobutanoate + NADH + H+ (R03177, EC 1.2.1.54). Catalysed by 4-guanidinobutyraldehyde dehydrogenase / NAD-dependent aldehyde dehydrogenase: N296_5492.
- Agmatine => N-Carbamoylputrescine. Agmatine + H2O <=> N-Carbamoylputrescine + Ammonia (R01416, EC 3.5.3.12). Catalysed by agmatine deiminase: aguA (N296_298).
- N-Carbamoylputrescine => Putrescine. N-Carbamoylputrescine + H2O <=> Putrescine + CO2 + Ammonia (R01152, EC 3.5.1.53). Catalysed by N-carbamoylputrescine amidase: aguB (N296_299).
- 4-Aminobutyraldehyde => 4-Aminobutanoate. 4-Aminobutyraldehyde + NADP+ + H2O <=> 4-Aminobutanoate + NADPH + H+ (R01986, EC 1.2.1.3). Catalysed by aldehyde dehydrogenase (NAD+): N296_5069.
- 4-Aminobutyraldehyde => 4-Aminobutanoate. 4-Aminobutyraldehyde + NAD+ + H2O <=> 4-Aminobutanoate + NADH + H+ (R02549, EC 1.2.1.3, 1.2.1.-). Catalysed by aldehyde dehydrogenase (NAD+): N296_5069; 4-guanidinobutyraldehyde dehydrogenase / NAD-dependent aldehyde dehydrogenase: N296_5492.
- Putrescine => N-Acetylputrescine. Acetyl-CoA + Putrescine <=> CoA + N-Acetylputrescine (R01154, EC 2.3.1.57). Catalysed by diamine N-acetyltransferase: N296_4246.
- Putrescine => 4-Aminobutyraldehyde. Putrescine + Pyruvate <=> 4-Aminobutyraldehyde + L-Alanine (R08714, EC 2.6.1.113). Catalysed by putrescine---pyruvate transaminase: N296_227, N296_305.
- Spermidine => 4-Aminobutyraldehyde. Spermidine + Oxygen + H2O <=> 1,3-Diaminopropane + 4-Aminobutyraldehyde + Hydrogen peroxide (R01914, EC 1.5.99.6). Catalysed by spermidine dehydrogenase: N296_3837.
- Spermidine => 4-Aminobutyraldehyde. Spermidine + Acceptor + H2O <=> 1,3-Diaminopropane + 4-Aminobutyraldehyde + Reduced acceptor (R01915, EC 1.5.99.6). Catalysed by spermidine dehydrogenase: N296_3837.
- Creatinine => N-Methylhydantoin. Creatinine + H2O <=> N-Methylhydantoin + Ammonia (R02922, EC 3.5.4.21). Catalysed by cytosine/creatinine deaminase: codA (N296_448).
- L-Glutamate 5-semialdehyde => L-Glutamate. L-Glutamate 5-semialdehyde + NAD+ + H2O <=> L-Glutamate + NADH + H+ (R00245, EC 1.2.1.88). Catalysed by RHH-type transcriptional regulator, proline utilization regulon repressor / proline dehydrogenase / delta 1-pyrroline-5-carboxylate dehydrogenase: N296_808.
- (S)-1-Pyrroline-5-carboxylate => L-Glutamate. (S)-1-Pyrroline-5-carboxylate + NAD+ + 2 H2O <=> L-Glutamate + NADH + H+ (R00707, EC 1.2.1.88). Catalysed by RHH-type transcriptional regulator, proline utilization regulon repressor / proline dehydrogenase / delta 1-pyrroline-5-carboxylate dehydrogenase: N296_808.
- L-1-Pyrroline-3-hydroxy-5-carboxylate => Hydroxyproline. Hydroxyproline + NAD+ <=> L-1-Pyrroline-3-hydroxy-5-carboxylate + NADH + H+ (R03291, EC 1.5.1.2). Catalysed by pyrroline-5-carboxylate reductase: proC.
- L-1-Pyrroline-3-hydroxy-5-carboxylate => Hydroxyproline. Hydroxyproline + NADP+ <=> L-1-Pyrroline-3-hydroxy-5-carboxylate + NADPH + H+ (R03293, EC 1.5.1.2). Catalysed by pyrroline-5-carboxylate reductase: proC.
- L-4-Hydroxyglutamate semialdehyde => L-erythro-4-Hydroxyglutamate. L-erythro-4-Hydroxyglutamate + NADH + H+ <=> L-4-Hydroxyglutamate semialdehyde + NAD+ + H2O (R05051, EC 1.2.1.88). Catalysed by RHH-type transcriptional regulator, proline utilization regulon repressor / proline dehydrogenase / delta 1-pyrroline-5-carboxylate dehydrogenase: N296_808.
- L-erythro-4-Hydroxyglutamate => (4R)-4-Hydroxy-2-oxoglutarate. L-erythro-4-Hydroxyglutamate + 2-Oxoglutarate <=> (4R)-4-Hydroxy-2-oxoglutarate + L-Glutamate (R05052, EC 2.6.1.1). Catalysed by aspartate aminotransferase: N296_898.
- L-1-Pyrroline-3-hydroxy-5-carboxylate => L-erythro-4-Hydroxyglutamate. L-1-Pyrroline-3-hydroxy-5-carboxylate + NAD+ + 2 H2O <=> L-erythro-4-Hydroxyglutamate + NADH + H+ (R04444, EC 1.2.1.88). Catalysed by RHH-type transcriptional regulator, proline utilization regulon repressor / proline dehydrogenase / delta 1-pyrroline-5-carboxylate dehydrogenase: N296_808.
- L-1-Pyrroline-3-hydroxy-5-carboxylate => L-erythro-4-Hydroxyglutamate. L-1-Pyrroline-3-hydroxy-5-carboxylate + NADP+ + 2 H2O <=> L-erythro-4-Hydroxyglutamate + NADPH + H+ (R04445, EC 1.2.1.88). Catalysed by RHH-type transcriptional regulator, proline utilization regulon repressor / proline dehydrogenase / delta 1-pyrroline-5-carboxylate dehydrogenase: N296_808.
- Peptide => L-Proline. Peptide + H2O <=> L-Proline + Peptide (R00135, EC 3.4.11.5). Catalysed by proline iminopeptidase: pip (N296_5253).
- trans-3-Hydroxy-L-proline => 1-Pyrroline-2-carboxylate. trans-3-Hydroxy-L-proline <=> 1-Pyrroline-2-carboxylate + H2O (R04374, EC 4.2.1.77). Catalysed by trans-L-3-hydroxyproline dehydratase: N296_1294.
- cis-3-Hydroxy-L-proline => 1-Pyrroline-2-carboxylate. cis-3-Hydroxy-L-proline <=> 1-Pyrroline-2-carboxylate + H2O (R11625, EC 4.2.1.171). Catalysed by cis-L-3-hydroxyproline dehydratase: N296_1298.

Modules complete in this genome:
- GABA biosynthesis, eukaryotes, putrescine => GABA (M00135)
- Proline biosynthesis, glutamate => proline (M00015)
- Arginine succinyltransferase pathway, arginine => glutamate (M00879)
- Proline degradation, proline => glutamate (M00970)
